Lysine degradation in Acinetobacter pittii PHEA-2
Subsystem of KBase model GCF_000191145.1, a genome-scale metabolic model of Acinetobacter pittii PHEA-2. It holds 3 reactions and 12 genes.
The model file names no subsystems; reactions are grouped by the subsystem or pathway that their identifiers have in BiGG, VMH, KEGG or MetaCyc, so a group may be only a fragment of its pathway.

1. 6-Amino-2-oxohexanoate cyclation
   2-Oxo-6-aminocaproate → H2O + H+ + delta1-Piperideine-2-carboxylate  (cytosol)
   KEGG R04175

2. L-Lysine 2,3-aminomutase, EC 5.4.3.2
   L-Lysine ⇌ L-beta-Lysine  (cytosol)
   Genes: kamK [BDGL_001891] and kamK2 [BDGL_001892]
   KEGG R00461

3. Butanoyl-CoA:(acceptor) 2,3-oxidoreductase, EC 1.3.1.44, 1.3.8.1
   NADH + H+ + Crotonyl-CoA → NAD + Butyryl-CoA  (cytosol)
   Genes: BDGL_001351 or (fadE [BDGL_002513] and BDGL_003040 and hcaD [BDGL_000388] and acdA [BDGL_001011] and fadE [BDGL_001824] and mmgC [BDGL_003032] and dcaA [BDGL_000725] and acads [BDGL_001634] and acadL [BDGL_001771] and dcaA [BDGL_000736] and acad8 [BDGL_002476])
   KEGG R01171

Genes: kamK, kamK2, BDGL_001351, fadE, BDGL_003040, hcaD, acdA, mmgC, dcaA, acads, acadL, acad8